One subsystem of 2702.157 (emmamglass/bacterialvaginosis_interactions), a genome-scale metabolic model of Gardnerella vaginalis: 9 reactions and 6 genes.
The model file names no subsystems; reactions are grouped by the subsystem or pathway that their identifiers have in BiGG, VMH, KEGG or MetaCyc, so a group may be only a fragment of its pathway.
Gene identifiers with a prefix, such as gva:HMPREF0424_1194, appear to be sequence matches in KEGG and can belong to other species.

1. CoA:apo-[acyl-carrier-protein] pantetheinephosphotransferase, EC 2.7.8.-, 2.7.8.7
   apo-ACP + CoA ⇌ Adenosine 3-5-bisphosphate + ACP  (cytosol)
   Genes: gva:HMPREF0424_1194

2. ATP:pantothenate 4'-phosphotransferase, EC 2.7.1.33, 2.7.1.34
   Pantetheine + ATP ⇌ Phosphopantetheine + ADP + H+  (cytosol)
   Genes: gva:HMPREF0424_1063

3. Pantetheine-Phosphate Adenylyltransferase, EC 2.7.7.3
   ATP + Phosphopantetheine → PPi + Dephospho-CoA  (cytosol)
   Genes: gva:HMPREF0424_0332

4. Dephospho-Coa Kinase, EC 2.7.1.24
   Dephospho-CoA + ATP → ADP + CoA + H+  (cytosol)
   Genes: gva:HMPREF0424_0605

5. ATP:pantothenate 4'-phosphotransferase, EC 2.7.1.33
   N-Pantothenoylcysteine + ATP ⇌ (R)-4'-Phosphopantothenoyl-L-cysteine + ADP + H+  (cytosol)
   Genes: gva:HMPREF0424_1063

6. Acetolactate Synthase, EC 2.2.1.6
   2 Pyruvate + H+ → ALCTT + CO2  (cytosol)
   Genes: gva:HMPREF0424_1043

7. (R)-Pantoate:NADP+ 2-oxidoreductase, EC 1.1.1.169
   Pantoate + NADP ⇌ 2-Dehydropantoate + NADPH + H+  (cytosol)
   Genes: gva:HMPREF0424_1333

8. (R)-pantetheine amidohydrolase, EC 3.5.1.92
   H2O + Pantetheine ⇌ PAN + Cysteamine  (cytosol)

9. ATP:pantothenate 4'-phosphotransferase, EC 2.7.1.33
   PAN + ATP ⇌ 4-phosphopantothenate + ADP + H+  (cytosol)
   Genes: gva:HMPREF0424_1063

Genes: gva:HMPREF0424_1194, gva:HMPREF0424_0605, gva:HMPREF0424_1063, gva:HMPREF0424_1043, gva:HMPREF0424_0332, gva:HMPREF0424_1333

Subsystem: Pantothenate and CoA biosynthesis